AGORA2 Staphylococcus epidermidis 14 1 R1 SE: Purine synthesis
Organism: Staphylococcus epidermidis 14 1 R1 SE
11 reactions and 13 genes.

reaction | equation | compartment | EC | gene rule | PMID
adenylsuccinate lyase | N6-(1,2-Dicarboxyethyl)-AMP ⇌ AMP + Fumarate | cytosol | 4.3.2.2 | (HMPREF9956_RS08035 or WP_002458558.1) or (WP_002458558.1 or HMPREF9956_RS08035) | -
adenylosuccinate lyase | (S)-2-[5-Amino-1-(5-phospho-D-ribosyl)imidazole-4-carboxamido]succinate ⇌ 5-Amino-1-(5-Phospho-D-ribosyl)imidazole-4-carboxamide + Fumarate | cytosol | 4.3.2.2 | (HMPREF9956_RS08035 or WP_002458558.1) or (WP_002458558.1 or HMPREF9956_RS08035) | -
Phosphoribosylaminoimidazolecarboxamide Formyltransferase | 10-Formyltetrahydrofolate + 5-Amino-1-(5-Phospho-D-ribosyl)imidazole-4-carboxamide ⇌ 5-Formamido-1-(5-phospho-D-ribosyl)imidazole-4-carboxamide + 5,6,7,8-Tetrahydrofolate | cytosol | 2.1.2.3 | 1000590.6.674_12.peg | -
IMP Cyclohydrolase | H2O + IMP ⇌ 5-Formamido-1-(5-phospho-D-ribosyl)imidazole-4-carboxamide | cytosol | 2.1.2.3, 3.5.4.10 | 1000590.6.674_12.peg | -
Glutamine Phosphoribosyldiphosphate Amidotransferase | L-glutamine + H2O + 5-Phospho-alpha-D-ribose 1-diphosphate → L-glutamate + Diphosphate + 5-Phospho-beta-D-ribosylamine | cytosol | 2.4.2.14 | 1000590.6.671.peg | -
phosphoribosylglycinamide synthetase | ATP + Glycine + 5-Phospho-beta-D-ribosylamine → ADP + N1-(5-Phospho-D-ribosyl)glycinamide + H+ + phosphate | cytosol | 6.3.4.13 | 1000590.6.675.peg | -
phosphoribosylglycinamide formyltransferase, irreversible | 10-Formyltetrahydrofolate + N1-(5-Phospho-D-ribosyl)glycinamide → N2-Formyl-N1-(5-phospho-D-ribosyl)glycinamide + H+ + 5,6,7,8-Tetrahydrofolate | cytosol | 2.1.2.2 | 1000590.6.673_3.peg | -
Phosphoribosylformylglycinamidine Synthase | ATP + N2-Formyl-N1-(5-phospho-D-ribosyl)glycinamide + L-glutamine + H2O → ADP + 2-(Formamido)-N1-(5-phospho-D-ribosyl)acetamidine + L-glutamate + H+ + phosphate | cytosol | 6.3.5.3 | 1000590.6.668_7.peg or 1000590.6.669_6.peg or 1000590.6.670_5.peg | -
phosphoribosylaminoimidazole synthase | ATP + 2-(Formamido)-N1-(5-phospho-D-ribosyl)acetamidine → ADP + 5-amino-1-(5-phospho-D-ribosyl)imidazole + 2 H+ + phosphate | cytosol | 6.3.3.1 | 1000590.6.672_8.peg | -
Phosphoribosylaminoimidazole carboxylase | 5-amino-1-(5-phospho-D-ribosyl)imidazole + ATP + Bicarbonate → 5-amino-1-(5-phospho-D-ribosyl)imidazole-4-carboxylate + ADP + H+ + phosphate | cytosol | 4.1.1.21 | 1000590.6.665_22.peg or 1000590.6.666_9.peg | -
phosphoribosylaminoimidazolesuccinocarboxamide synthase | 5-amino-1-(5-phospho-D-ribosyl)imidazole-4-carboxylate + L-aspartate + ATP → (S)-2-[5-Amino-1-(5-phospho-D-ribosyl)imidazole-4-carboxamido]succinate + ADP + H+ + phosphate | cytosol | 6.3.2.6 | 1000590.6.667_10.peg | -

Genes: HMPREF9956_RS08035, WP_002458558.1, 1000590.6.674_12.peg, 1000590.6.665_22.peg, 1000590.6.666_9.peg, 1000590.6.673_3.peg, 1000590.6.671.peg, 1000590.6.675.peg, 1000590.6.672_8.peg, 1000590.6.667_10.peg, 1000590.6.668_7.peg, 1000590.6.669_6.peg, 1000590.6.670_5.peg